One subsystem of Model Exported from COBRA Toolbox (hongzhonglu/yeast_GEM_multi_omics_analysis), a genome-scale metabolic model of Saccharomyces cerevisiae S288C: 5 reactions and 1 gene.

reaction | equation | compartment | EC | gene rule | PMID
arabinose reductase | H+ + L-arabinose + NADPH -> L-arabinitol + NADP(+) | cytoplasm | - | GRE3 | -
L-arabinitol:NAD+ 4-oxidoreductase (L-xylulose-forming) | L-arabinitol + NAD -> H+ + NADH + L-xylulose | cytoplasm | - | - | -
Xylitol:NADP+ 4-oxidoreductase (L-xylulose-forming) | H+ + NADPH + L-xylulose <-> NADP(+) + xylitol | cytoplasm | - | - | -
xylose reductase | D-xylose + H+ + NADPH -> NADP(+) + xylitol | cytoplasm | - | GRE3 | -
D-arabinitol:NAT 4-oxidoreductase | NAD + D-arabinitol -> D-xylulose + H+ + NADH | cytoplasm | - | - | -

Subsystem: Pentose and glucuronate interconversions